ER (cumbof/muODE): lactate fermentation to acetate, CO2 and hydrogen (Desulfovibrionales)
Organism: an organism or community that the file does not name
5 reactions and 3 genes.

reaction | equation | compartment | EC | gene rule | PMID
(S)-Lactate:ferricytochrome-c 2-oxidoreductase | 2 Cytochrome c3+ + L-Lactate => 2 H+ + Pyruvate + 2 Cytochrome c2+ | cytosol | 1.1.2.3 | CP001107_1_1508 | -
pyruvate ferredoxin oxidoreductase | H+ + CO2 + Acetyl-CoA + 2 Reducedferredoxin <=> Pyruvate + CoA + 2 Oxidizedferredoxin | cytosol | 1.2.7.1 | - | -
acetyl-CoA:phosphate acetyltransferase | Phosphate + Acetyl-CoA <=> CoA + Acetylphosphate | cytosol | 2.3.1.8 | CP001107_1_1255 | -
ATP:acetate phosphotransferase | ATP + Acetate <=> ADP + Acetylphosphate | cytosol | 2.7.2.1 | CP001107_1_1303 | -
ATP:propanoate phosphotransferase | ATP + Propionate <=> ADP + Propionyl phosphate | cytosol | 2.7.2.15, 2.7.2.1 | CP001107_1_1303 | -